Cysteine and methionine metabolism - Glaesserella parasuis ZJ0906
KEGG pathway hpaz00270
Organism: Glaesserella parasuis ZJ0906 (Prokaryotes > Bacteria > other Gammaproteobacteria > Glaesserella)
Genes are placed on KEGG's reference pathway by orthology. The organism may not use every step.
Class: Metabolism > Amino acid metabolism

## Cysteine biosynthesis, serine => cysteine (module M00021, complete in this genome)
1. L-Serine <=> O-Acetyl-L-serine. L-Serine + Acetyl-CoA <=> O-Acetyl-L-serine + CoA (R00586, EC 2.3.1.30). Catalysed by serine O-acetyltransferase: cysE (K756_10715).
2. O-Acetyl-L-serine + Hydrogen sulfide => L-Cysteine. O-Acetyl-L-serine + Hydrogen sulfide <=> L-Cysteine + Acetate (R00897, EC 2.5.1.47). Catalysed by cysteine synthase: K756_08380.

## Methionine biosynthesis, aspartate => homoserine => methionine (module M00017, partly present)
1. L-Aspartate => 4-Phospho-L-aspartate. ATP + L-Aspartate <=> ADP + 4-Phospho-L-aspartate (R00480, EC 2.7.2.4). Catalysed by aspartate kinase: K756_05230; bifunctional aspartokinase / homoserine dehydrogenase 1: thrA (K756_00310).
2. 4-Phospho-L-aspartate => L-Aspartate 4-semialdehyde. L-Aspartate 4-semialdehyde + Orthophosphate + NADP+ <=> 4-Phospho-L-aspartate + NADPH + H+ (R02291, EC 1.2.1.11). Catalysed by aspartate-semialdehyde dehydrogenase: K756_02145.
3. L-Aspartate 4-semialdehyde <=> L-Homoserine. L-Homoserine + NAD+ <=> L-Aspartate 4-semialdehyde + NADH + H+ (R01773, EC 1.1.1.3). Catalysed by bifunctional aspartokinase / homoserine dehydrogenase 1: thrA. Alternatively: L-Homoserine + NADP+ <=> L-Aspartate 4-semialdehyde + NADPH + H+ (R01775, EC 1.1.1.3). Catalysed by bifunctional aspartokinase / homoserine dehydrogenase 1: thrA.
4. L-Homoserine <=> O-Succinyl-L-homoserine. Succinyl-CoA + L-Homoserine <=> CoA + O-Succinyl-L-homoserine (R01777, EC 2.3.1.46). Catalysed by homoserine O-acetyltransferase/O-succinyltransferase: metX (K756_06410).
5. O-Succinyl-L-homoserine => L-Cystathionine. Reaction R03260. No gene is listed for this step.
6. From the product of step 3: L-Homoserine => O-Phospho-L-homoserine. ATP + L-Homoserine <=> ADP + O-Phospho-L-homoserine (R01771, EC 2.7.1.39). Catalysed by homoserine kinase: K756_00305.
7. O-Phospho-L-homoserine => L-Cystathionine. Reaction R13363. No gene is listed for this step.
8. L-Cystathionine => L-Homocysteine. L-Cystathionine + H2O <=> L-Homocysteine + Ammonia + Pyruvate (R01286, EC 4.4.1.13). Catalysed by cysteine-S-conjugate beta-lyase: K756_06965.
9. L-Homocysteine => L-Methionine. 5-Methyltetrahydropteroyltri-L-glutamate + L-Homocysteine <=> Tetrahydropteroyltri-L-glutamate + L-Methionine (R04405, EC 2.1.1.14). Catalysed by 5-methyltetrahydropteroyltriglutamate--homocysteine methyltransferase: K756_08360.

## Cysteine biosynthesis, methionine => cysteine (module M00609, partly present)
1. L-Methionine => S-Adenosyl-L-methionine. Orthophosphate + Diphosphate + S-Adenosyl-L-methionine <=> ATP + L-Methionine + H2O (R00177, EC 2.5.1.6). Catalysed by S-adenosylmethionine synthetase: K756_03380.
2. S-Adenosyl-L-methionine => S-Adenosyl-L-homocysteine. Reaction R10404. No gene is listed for this step.
3. S-Adenosyl-L-homocysteine => S-Ribosyl-L-homocysteine. S-Adenosyl-L-homocysteine + H2O <=> S-Ribosyl-L-homocysteine + Adenine (R00194, EC 3.2.2.9). Catalysed by adenosylhomocysteine nucleosidase: K756_10490.
4. S-Ribosyl-L-homocysteine => L-Homocysteine. S-Ribosyl-L-homocysteine <=> (S)-4,5-Dihydroxypentane-2,3-dione + L-Homocysteine (R01291, EC 4.4.1.21). Catalysed by S-ribosylhomocysteine lyase: K756_06805.
5. L-Homocysteine => L-Cystathionine. Reaction R10305. No gene is listed for this step.
6. L-Cystathionine <=> L-Cysteine. Reaction R01001. No gene is listed for this step.

## Further reactions
* 5'-Methylthioadenosine => 5-Methylthio-D-ribose. 5'-Methylthioadenosine + H2O <=> Adenine + 5-Methylthio-D-ribose (R01401, EC 3.2.2.9). Catalysed by adenosylhomocysteine nucleosidase: K756_10490.
* 5'-Methylthioadenosine => S-Methyl-5-thio-D-ribose 1-phosphate. 5'-Methylthioadenosine + Orthophosphate <=> Adenine + S-Methyl-5-thio-D-ribose 1-phosphate (R01402, EC 2.4.2.28). Catalysed by purine-nucleoside/S-methyl-5'-thioadenosine phosphorylase / adenosine deaminase: K756_03195.
* S-Adenosyl-L-methionine => S-Adenosyl-L-homocysteine. S-Adenosyl-L-methionine + DNA cytosine <=> S-Adenosyl-L-homocysteine + 5-Methylcytosine in DNA (R04858, EC 2.1.1.37). Catalysed by DNA (cytosine-5)-methyltransferase 1: K756_02665, K756_04120, K756_05260, K756_08095.
* L-Homoserine => O-Acetyl-L-homoserine. Acetyl-CoA + L-Homoserine <=> CoA + O-Acetyl-L-homoserine (R01776, EC 2.3.1.31). Catalysed by homoserine O-acetyltransferase/O-succinyltransferase: metX.
* 2-Oxobutanoate <=> (S)-2-Aminobutanoate. (S)-2-Aminobutanoate + 2-Oxoglutarate <=> 2-Oxobutanoate + L-Glutamate (R10991, EC 2.6.1.42). Catalysed by branched-chain amino acid aminotransferase: K756_08135.
* L-Cysteine <=> Pyruvate. L-Cysteine + H2O <=> Hydrogen sulfide + Pyruvate + Ammonia (R00782, EC 4.4.1.13). Catalysed by cysteine-S-conjugate beta-lyase: K756_06965.
* 3-Sulfino-L-alanine => 3-Sulfinylpyruvate. 3-Sulfino-L-alanine + 2-Oxoglutarate <=> 3-Sulfinylpyruvate + L-Glutamate (R02619, EC 2.6.1.1). Catalysed by aspartate aminotransferase: K756_04415.
* L-Cysteine <=> Mercaptopyruvate. L-Cysteine + 2-Oxoglutarate <=> Mercaptopyruvate + Glutamate (R00896, EC 2.6.1.1). Catalysed by aspartate aminotransferase: K756_04415.
* L-Cysteate <=> 3-Sulfopyruvate. L-Cysteate + 2-Oxoglutarate <=> 3-Sulfopyruvate + L-Glutamate (R02433, EC 2.6.1.1). Catalysed by aspartate aminotransferase: K756_04415.
* L-Cystine => Thiocysteine. L-Cystine + H2O <=> Pyruvate + Ammonia + Thiocysteine (R02408, EC 4.4.1.13). Catalysed by cysteine-S-conjugate beta-lyase: K756_06965.
* O-Phospho-L-serine <=> 3-Phosphonooxypyruvate. O-Phospho-L-serine + 2-Oxoglutarate <=> 3-Phosphonooxypyruvate + L-Glutamate (R04173, EC 2.6.1.52). Catalysed by phosphoserine aminotransferase: K756_04800.
* 3-Phosphonooxypyruvate <=> 3-Phospho-D-glycerate. 3-Phospho-D-glycerate + NAD+ <=> 3-Phosphonooxypyruvate + NADH + H+ (R01513, EC 1.1.1.95). Catalysed by D-3-phosphoglycerate dehydrogenase / 2-oxoglutarate reductase: K756_01565.
* O-Phospho-L-serine => L-Cysteine. O-Phospho-L-serine + Hydrogen sulfide <=> L-Cysteine + Orthophosphate (R07274, EC 2.5.1.47). Catalysed by cysteine synthase: K756_08380.
* (2R)-3-Sulfolactate <=> 3-Sulfopyruvate. (2R)-3-Sulfolactate + NAD+ <=> 3-Sulfopyruvate + NADH + H+ (R07136, EC 1.1.1.37). Catalysed by malate dehydrogenase: K756_02245.

## Modules complete in this genome
* Cysteine biosynthesis, serine => cysteine (M00021)
